metaCycRxns (SysBioChalmers/RAVEN): caffeine biosynthesis II (via paraxanthine)
Organism: an organism or community that the file does not name
4 reactions.

1. S-adenosyl-L-methionine:xanthosine N7-methyltransferase (RXN-7596), EC 2.1.1.158
   S-Adenosyl-L-methionine + Xanthosine → 7-Methylxanthosine + S-Adenosyl-homocysteine

2. 7-methylxanthosine ribohydrolase (RXN-7597), EC 3.2.2.25
   7-Methylxanthosine + H2O → 7-Methylxanthine + D-Ribose + H+

3. rxn07712 (RXN-7600)
   7-Methylxanthine + S-Adenosyl-L-methionine → Paraxanthine + S-Adenosyl-homocysteine + H+

4. S-adenosyl-L-methionine:1,7-dimethylxanthine N3-methyltransferase (RXN-7601), EC 2.1.1.160
   Paraxanthine + S-Adenosyl-L-methionine → Caffeine + S-Adenosyl-homocysteine + H+